One subsystem of Generated by homology with MetaCyc database (JunGeng/Microbiota-D3), a genome-scale metabolic model of Thomasclavelia ramosa DSM 1402: 4 reactions and 2 genes.

1. hydroxyethylthiazole kinase, EC 2.7.1.50
   ATP + 5-(2-hydroxyethyl)-4-methylthiazole → ADP + H+ + 4-methyl-5-(2-phosphooxyethyl)thiazole  (system)
   Genes: WP_003535748.1

2. TMP diphosphorylase;thiamine-phosphate diphosphorylase;thiamine monophosphate pyrophosphorylase;thiamine phosphate synthase, EC 2.5.1.3
   4-amino-2-methyl-5-(diphosphooxymethyl)pyrimidine + H+ + 4-methyl-5-(2-phosphooxyethyl)thiazole → diphosphate + thiamine phosphate  (system)
   Genes: WP_003535747.1

3. HMP kinase;4-amino-2-methyl-5-hydroxymethylpyrimidine kinase;hydroxymethylpyrimidine (HMP) kinase, EC 2.7.1.49
   ATP + 4-amino-2-methyl-5-pyrimidinemethanol → ADP + 4-amino-2-methyl-5-(phosphooxymethyl)pyrimidine + H+  (system)
   Genes: WP_003535747.1

4. 4-amino-2-methyl-5-phosphomethylpyrimidine kinase;HMP-P kinase;4-amino-2-methyl-5-hydroxymethylpyrimidine phosphate kinase;hydroxymethylpyrimidine phosphate (HMP-P) kinase, EC 2.7.4.7
   4-amino-2-methyl-5-(phosphooxymethyl)pyrimidine + ATP → ADP + 4-amino-2-methyl-5-(diphosphooxymethyl)pyrimidine  (system)
   Genes: WP_003535747.1

Genes: WP_003535747.1, WP_003535748.1

Subsystem: thiamine formation from pyrithiamine and oxythiamine (yeast)